One subsystem of Lactobacillus taiwanensis DSM 21401 (Tjmoutinho/Lactobacillus), a genome-scale metabolic model of Lactobacillus taiwanensis DSM 21401: 5 reactions and 6 genes.
The model file names no subsystems; reactions are grouped by the subsystem or pathway that their identifiers have in BiGG, VMH, KEGG or MetaCyc, so a group may be only a fragment of its pathway.

1. dTTP:alpha-D-glucose-1-phosphate thymidylyltransferase, EC 2.7.7.24
   Glucose-1-phosphate + TTP <=> PPi + dTDPglucose  (cytosol)
   Genes: 1423809_._3_._peg_._1076

2. dTDPglucose 4,6-hydro-lyase, EC 4.2.1.46
   dTDPglucose => H2O + dTDP-4-oxo-6-deoxy-D-glucose  (cytosol)
   Genes: 1423809_._3_._peg_._1077

3. dTDP-4-dehydro-6-deoxy-D-glucose 3,5-epimerase, EC 5.1.3.13
   dTDP-4-oxo-6-deoxy-D-glucose <=> dTDP-4-oxo-L-rhamnose  (cytosol)
   Genes: 1423809_._3_._peg_._1075

4. dTDP-6-deoxy-L-mannose:NADP+ 4-oxidoreductase, EC 1.1.1.133
   NADP + dTDP-rhamnose <=> NADPH + H+ + dTDP-4-oxo-L-rhamnose  (cytosol)
   Genes: 1423809_._3_._peg_._1074 or 1423809_._3_._peg_._1074

5. ATP:streptomycin 6-phosphotransferase, EC 2.7.1.72
   ATP + Streptomycin <=> ADP + Streptomycin 6-phosphate  (cytosol)
   Genes: 1423809_._3_._peg_._1854 or 1423809_._3_._peg_._1855

Subsystem: Streptomycin biosynthesis